Path2Models BMID000000141576: Valine, leucine and isoleucine degradation
Organism: Listeria monocytogenes serovar 1/2a (strain ATCC BAA-679 / EGD-e)
21 reactions and 16 genes.
The model assigns no subsystems; reactions are grouped by the KEGG pathway of their KEGG reaction, so a group may be only a fragment of its pathway. Arrows are two-way because the pipeline did not curate directions.

1. acetyl-CoA:acetoacetyl-CoA C-acetyltransferase (thioester-hydrolysing, carboxymethyl-forming), EC 2.3.3.10, 4.1.3.5
   H(+) + CoA + (3S)-3-hydroxy-3-methylglutaryl-CoA(5-) ⇌ acetoacetyl-CoA(4-) + H2O + acetyl-CoA(4-)  (intracellular)
   Genes: lmo1415

2. Acetyl-CoA:acetyl-CoA C-acetyltransferase, EC 2.3.1.16, 2.3.1.9
   CoA + acetoacetyl-CoA(4-) ⇌ 2 acetyl-CoA(4-)  (intracellular)
   Genes: lmo1414

3. R07599, EC 1.2.4.4
   2 H(+) + 3-methyl-2-oxobutanoate + Thiamine diphosphate ⇌ CO(2) + 2-Methyl-1-hydroxypropyl-TPP  (intracellular)
   Genes: lmo1372 or lmo1373

4. R07600, EC 1.2.4.4
   H(+) + [Dihydrolipoyllysine-residue (2-methylpropanoyl)transferase] S-(2-methylpropanoyl)dihydrolipoyllysine + Thiamine diphosphate ⇌ 2-Methyl-1-hydroxypropyl-TPP + Enzyme N6-(lipoyl)lysine  (intracellular)
   Genes: lmo1372 or lmo1373

5. enzyme N6-(dihydrolipoyl)lysine:NAD+ oxidoreductase, EC 1.8.1.4
   H(+) + NADH(2-) + Enzyme N6-(lipoyl)lysine ⇌ dihydrolipoylprotein + NAD(+)  (intracellular)
   Genes: PdhD [lmo1055] or lmo1371 or lmo1372 or lmo1373 or lmo1374 or pdhA [lmo1052] or PdhB [lmo1053] or pdhC [lmo1054]

6. (S)-2-methylbutanoyl-CoA:enzyme N6-(dihydrolipoyl)lysine S-(2-methylbutanoyl)transferase, EC 2.3.1.168
   dihydrolipoylprotein + 2-methylbutanoyl-CoA ⇌ CoA + [Dihydrolipoyllysine-residue (2-methylpropanoyl)transferase] S-(2-methylbutanoyl)dihydrolipoyllysine  (intracellular)
   Genes: lmo1374 or PdhD [lmo1055] or lmo1371 or lmo1372 or lmo1373

7. R07604, EC 1.2.4.4
   H(+) + [Dihydrolipoyllysine-residue (2-methylpropanoyl)transferase] S-(2-methylbutanoyl)dihydrolipoyllysine + Thiamine diphosphate ⇌ 2-Methyl-1-hydroxybutyl-TPP + Enzyme N6-(lipoyl)lysine  (intracellular)
   Genes: lmo1372 or lmo1373 or PdhD [lmo1055] or lmo1371 or lmo1374

8. R07603, EC 1.2.4.4
   2 H(+) + (S)-3-methyl-2-oxovalerate + Thiamine diphosphate ⇌ CO(2) + 2-Methyl-1-hydroxybutyl-TPP  (intracellular)
   Genes: lmo1372 or lmo1373 or PdhD [lmo1055] or lmo1371 or lmo1374

9. (S)-Methylmalonate semialdehyde:NAD+ oxidoreductase (CoA-propanoylating), EC 1.2.1.27
   CoA + NAD(+) + (S)-methylmalonate semialdehyde ⇌ NADH(2-) + CO(2) + propionyl-CoA(4-)  (intracellular)
   Genes: lmo0383

10. R07601, EC 1.2.4.4
   2 H(+) + 4-methyl-2-oxopentanoate + Thiamine diphosphate ⇌ CO(2) + 3-Methyl-1-hydroxybutyl-TPP  (intracellular)
   Genes: lmo1372 or lmo1373

11. R07602, EC 1.2.4.4
   H(+) + [Dihydrolipoyllysine-residue (2-methylpropanoyl)transferase] S-(3-methylbutanoyl)dihydrolipoyllysine + Thiamine diphosphate ⇌ 3-Methyl-1-hydroxybutyl-TPP + Enzyme N6-(lipoyl)lysine  (intracellular)
   Genes: lmo1372 or lmo1373

12. 3-Hydroxy-2-methylpropanoate:NAD+ oxidoreductase, EC 1.1.1.31, 1.1.1.35
   3-hydroxy-2-isobutyrate + NAD(+) ⇌ H(+) + NADH(2-) + (S)-methylmalonate semialdehyde  (intracellular)
   Genes: lmo1005 or MetaCyc_LMO1005_MONOMER

13. L-3-amino-isobutanoate:2-oxoglutarate aminotransferase, EC 2.6.1.22
   2-oxoglutarate + (S)-3-aminoisobutyric acid zwitterion ⇌ L-glutamate + (S)-methylmalonate semialdehyde  (intracellular)

14. L-Valine:2-oxoglutarate aminotransferase, EC 2.6.1.42, 2.6.1.6
   3-methyl-2-oxobutanoate + L-glutamate ⇌ L-valine zwitterion + 2-oxoglutarate  (intracellular)
   Genes: lmo0978 or MetaCyc_LMO1619_MONOMER

15. L-Isoleucine:2-oxoglutarate aminotransferase, EC 2.6.1.42, 2.6.1.67
   2-oxoglutarate + L-isoleucine zwitterion ⇌ (S)-3-methyl-2-oxovalerate + L-glutamate  (intracellular)
   Genes: lmo0978 or MetaCyc_LMO0978_MONOMER

16. L-Isoleucine:oxygen oxidoreductase (deaminating), EC 1.4.3.2
   H2O + L-isoleucine zwitterion + dioxygen ⇌ NH4(+) + hydrogen peroxide + (S)-3-methyl-2-oxovalerate  (intracellular)
   Genes: lmo0978

17. L-leucine:NAD+ oxidoreductase (deaminating), EC 1.4.1.9
   H(+) + NADH(2-) + NH4(+) + 4-methyl-2-oxopentanoate ⇌ L-leucine zwitterion + H2O + NAD(+)  (intracellular)
   Genes: lmo0978

18. L-Leucine:2-oxoglutarate aminotransferase, EC 2.6.1.42, 2.6.1.6, 2.6.1.67
   4-methyl-2-oxopentanoate + L-glutamate ⇌ L-leucine zwitterion + 2-oxoglutarate  (intracellular)
   Genes: lmo0978 or MetaCyc_LMO0978_MONOMER

19. L-Valine:NAD+ oxidoreductase(deaminating), EC 1.4.1.23, 1.4.1.9
   H(+) + NADH(2-) + NH4(+) + 3-methyl-2-oxobutanoate ⇌ L-valine zwitterion + H2O + NAD(+)  (intracellular)
   Genes: lmo0978

20. 2-methylpropanoyl-CoA:enzyme N6-(dihydrolipoyl)lysine S-(2-methylpropanoyl)transferase, EC 2.3.1.168
   dihydrolipoylprotein + isobutyryl-CoA ⇌ CoA + [Dihydrolipoyllysine-residue (2-methylpropanoyl)transferase] S-(2-methylpropanoyl)dihydrolipoyllysine  (intracellular)
   Genes: lmo1374

21. 3-methylbutanoyl-CoA:enzyme N6-(dihydrolipoyl)lysine S-(3-methylbutanoyl)transferase, EC 2.3.1.168
   dihydrolipoylprotein + isovaleryl-CoA ⇌ CoA + [Dihydrolipoyllysine-residue (2-methylpropanoyl)transferase] S-(3-methylbutanoyl)dihydrolipoyllysine  (intracellular)
   Genes: lmo1374